Pathway: Riboflavin metabolism - Streptococcus pyogenes MGAS10270 (serotype M2)
KEGG pathway sph00740
Organism: Streptococcus pyogenes MGAS10270 (serotype M2) (Prokaryotes > Bacteria > Bacilli > Streptococcus)
Projected from a reference pathway through KEGG orthologs, so not all of it need apply to this organism.
Class: Metabolism > Metabolism of cofactors and vitamins

[Reactions]
5-Amino-6-(5'-phospho-D-ribitylamino)uracil => 5-Amino-6-(1-D-ribitylamino)uracil. 5-Amino-6-(5'-phospho-D-ribitylamino)uracil + H2O <=> 5-Amino-6-(1-D-ribitylamino)uracil + Orthophosphate (R07280, EC 3.1.3.104). Catalysed by 5-amino-6-(5-phospho-D-ribitylamino)uracil phosphatase: MGAS10270_Spy1545.
Riboflavin => FMN. ATP + Riboflavin <=> ADP + FMN (R00549, EC 2.7.1.26). Catalysed by riboflavin kinase / FMN adenylyltransferase: mreA (MGAS10270_Spy1075).
FMN => FAD. ATP + FMN <=> Diphosphate + FAD (R00161, EC 2.7.7.2). Catalysed by riboflavin kinase / FMN adenylyltransferase: mreA.
FMN => Riboflavin. FMN + H2O <=> Riboflavin + Orthophosphate (R00548, EC 3.1.3.2). Catalysed by acid phosphatase (class B): MGAS10270_Spy0951.
Dimethylallyl diphosphate => Dimethylallyl phosphate. Dimethylallyl diphosphate + H2O <=> Dimethylallyl phosphate + Orthophosphate (R12896, EC 3.6.1.-). Catalysed by ADP-ribose diphosphatase: MGAS10270_Spy0366.
